One subsystem of bin17.mdl (vicru93/Community-scale-metabolic-modelling-in-AD), a genome-scale metabolic model of an organism or community that the file does not name: 6 reactions and 5 genes.
The model file names no subsystems; reactions are grouped by the subsystem or pathway that their identifiers have in BiGG, VMH, KEGG or MetaCyc, so a group may be only a fragment of its pathway.

1. O-Phospho-4-hydroxy-L-threonine phospho-lyase (adding water), EC 4.2.3.1
   H2O + 4-(Phosphonooxy)-threonine → Phosphate + 4-Hydroxy-L-threonine  (cytosol)
   Genes: bin17.fa_assembly.RAST.CDS.36_mRNA and bin17.fa_assembly.RAST.CDS.36

2. ATP:pyridoxine 5'-phosphotransferase, EC 2.7.1.-, 2.7.1.35
   ATP + Pyridoxol → ADP + H+ + Pyridoxine phosphate  (cytosol)
   Genes: bin17.fa_assembly.RAST.CDS.2014 and bin17.fa_assembly.RAST.CDS.2014_mRNA

3. ATP:pyridoxal 5'-phosphotransferase, EC 2.7.1.35
   ATP + PM → ADP + H+ + Pyridoxamine phosphate  (cytosol)
   Genes: bin17.fa_assembly.RAST.CDS.2014 and bin17.fa_assembly.RAST.CDS.2014_mRNA

4. Pyridoxal 5-phosphate synthase
   L-Glutamine + Glyceraldehyde3-phosphate + D-Ribulose5-phosphate → 3 H2O + Phosphate + Pyridoxal phosphate + L-Glutamate + H+  (cytosol)

5. pyridoxal-5'-phosphate phosphohydrolase, EC 3.1.3.74
   H2O + Pyridoxal phosphate → Phosphate + Pyridoxal  (cytosol)
   Genes: bin17.fa_assembly.RAST.CDS.466

6. ATP:pyridoxal 5'-phosphotransferase, EC 2.7.1.35
   ATP + Pyridoxal → ADP + Pyridoxal phosphate + H+  (cytosol)
   Genes: bin17.fa_assembly.RAST.CDS.2014 and bin17.fa_assembly.RAST.CDS.2014_mRNA

Subsystem: Vitamin B6 metabolism